Model Exported from COBRA Toolbox (emilpaulitz/PCM): THF biosynthesis
Organism: Arabidopsis thaliana
6 reactions and 7 genes.

1. Tr_THF
   5,6,7,8-Tetrahydrofolate [cytosol] + THF biosynthesis ex-/import constraint [chloroplast] <=> 5,6,7,8-Tetrahydrofolate [chloroplast]
   Note: 10.1111/j.1399-3054.2006.00587.x

2. Folylpolyglutamate synthase, second glutamate (R00942), EC 6.3.2.17
   Adenosine 5-triphosphate + Glutamate + 2 H+, proton + 5,6,7,8-Tetrahydrofolate <=> Adenosine 5-diphosphate + Orthophosphate + THF-L-glutamate; Tetrahydropteroyldiglutamate;  (chloroplast)

3. Folylpolyglutamate synthase, third glutamate (R04241), EC 6.3.2.17
   Adenosine 5-triphosphate + Glutamate + THF-L-glutamate; Tetrahydropteroyldiglutamate; <=> Adenosine 5-diphosphate + Orthophosphate + Tetrahydropteroyltri-L-glutamate  (chloroplast)

4. chorismate:L-glutamine aminotransferase; 2.6.1.85 (R01716)
   Glutamine + H+, proton + Chorismate => Glutamate + 4-Amino-4-deoxychorismate  (chloroplast)

5. 4-amino-4-deoxychorismate pyruvate-lyase; 4.1.3.38 (R05553)
   4-Amino-4-deoxychorismate => Pyruvate + H+, proton + 4-Aminobenzoate; p-ABA  (chloroplast)
   Genes: (AT1G24807 and ASA2 and AT3G55870 and lcl_NC_045147.1_prot_XP_031496909.1_1362) or (AT1G24909 and ASA2 and AT3G55870 and lcl_NC_045147.1_prot_XP_031496909.1_1362) or (ASB1 and ASA2 and AT3G55870 and lcl_NC_045147.1_prot_XP_031496909.1_1362) or (AT1G24807 and ASA2 and ASA1 and lcl_NC_045147.1_prot_XP_031496909.1_1362) or (AT1G24909 and ASA2 and ASA1 and lcl_NC_045147.1_prot_XP_031496909.1_1362) or (ASB1 and ASA2 and ASA1 and lcl_NC_045147.1_prot_XP_031496909.1_1362)

6. p-ABA transporter, precursor for THF production (Tr_pABA)
   4-Aminobenzoate; p-ABA [chloroplast] => 4-Aminobenzoate; p-ABA [cytosol] + THF biosynthesis ex-/import constraint [chloroplast]
   Note: 10.1111/j.1399-3054.2006.00587.x